AGORA2 Salmonella enterica subsp enterica serovar Kentucky str CDC 191: Glutamate metabolism
Organism: Salmonella enterica subsp enterica serovar Kentucky str CDC 191
13 reactions and 22 genes.

reaction | equation | compartment | EC | gene rule | PMID
D-Glutamate hydro-lyase (cyclizing) | D-Glutamate <-> 5-Oxo-D-proline + H2O | cytosol | - | SEKB_RS20880 | -
glutamate racemase | D-Glutamate <-> L-glutamate | cytosol | 5.1.1.3 | (WP_043993230.1 or SEKB_RS16230) or (SEKB_RS19605 or WP_001160671.1) | -
L-Alanine Transaminase | 2-Oxoglutarate + L-alanine <-> L-glutamate + Pyruvate | cytosol | 2.6.1.2 | - | -
ATP:L-glutamate 1-phosphotransferase | ATP + L-glutamate + H+ <-> ADP + L-Glutamyl 1-phosphate | cytosol | - | SEKB_RS21430 or WP_000111274.1 | -
Glutamine Synthetase | ATP + L-glutamate + Ammonium -> ADP + L-glutamine + H+ + phosphate | cytosol | 6.3.1.2 | WP_001271699.1 or SEKB_RS15615 | -
glutaminase | L-glutamine + H2O -> L-glutamate + Ammonium | cytosol | 1.4.1.13, 1.4.7.1, 3.5.1.2, 3.5.1.38, 4.3.3.6, 6.3.4.2, 6.3.5.2, 6.3.5.4, 6.3.5.5 | WP_000090081.1 or SEKB_RS02615 | -
Glutamate Decarboxylase | L-glutamate + H+ -> 4-Aminobutanoate + CO2 | cytosol | 4.1.1.15 | WP_001278580.1 or WP_000978689.1 | -
4-aminobutyrate transaminase | 4-Aminobutanoate + 2-Oxoglutarate -> L-glutamate + Succinic semialdehyde | cytosol | 2.6.1.19 | SEKB_RS19075 | -
glutamate dehydrogenase (NAD) | L-glutamate + H2O + NAD+ -> 2-Oxoglutarate + H+ + NADH + Ammonium | cytosol | 1.4.1.4 | SEKB_RS19430 | -
glutamate dehydrogenase (NADP) | L-glutamate + H2O + NADP+ <-> 2-Oxoglutarate + H+ + NADPH + Ammonium | cytosol | 1.4.1.4 | SEKB_RS16820 or SEKB_RS19430 | -
L-Glutamate:NADP+ oxidoreductase (transaminating) | 2 L-glutamate + NADP+ <-> 2-Oxoglutarate + L-glutamine + H+ + NADPH | cytosol | 1.4.1.13 | SEKB_RS11315 and (SEKB_RS11320 or SEKB_RS11690 or SEKB_RS20940) | -
1-pyrroline-5-carboxylate dehydrogenase | 1-Pyrroline-5-carboxylate + 2 H2O + NAD+ -> L-glutamate + H+ + NADH | cytosol | 1.5.1.12 | SEKB_RS06540 or SEKB_RS17985 | -
1-pyrroline-5-carboxylate dehydrogenase | L-Glutamate 5-semialdehyde + H2O + NAD+ -> L-glutamate + 2 H+ + NADH | cytosol | 1.5.1.12 | SEKB_RS17985 or SEKB_RS06540 | -

Genes: SEKB_RS19075, SEKB_RS21430, WP_000111274.1, WP_001271699.1, SEKB_RS15615, WP_001278580.1, WP_000978689.1, SEKB_RS19430, SEKB_RS16820, SEKB_RS20880, WP_000090081.1, SEKB_RS02615, SEKB_RS11315, SEKB_RS11320, SEKB_RS11690, SEKB_RS20940, WP_043993230.1, SEKB_RS16230, SEKB_RS19605, WP_001160671.1, SEKB_RS06540, SEKB_RS17985